Transport in an organism or community that the file does not name
Subsystem of Model Exported from COBRA Toolbox (ssbio/Treponema_pallidum_Nichols), a genome-scale metabolic model of an organism or community that the file does not name. It holds 57 reactions and 31 genes.
The model file names no subsystems; reactions are grouped by the subsystem or pathway that their identifiers have in BiGG, VMH, KEGG or MetaCyc, so a group may be only a fragment of its pathway.

reaction | equation | compartment | EC | gene rule | PMID
phosphate-transporting ATPase | ATP [cytosol] + H2O [cytosol] + Phosphate [extracellular space] -> H+ [cytosol] + ADP [cytosol] + 2 Phosphate [cytosol] | several | 7.3.2.1, 3.6.3.27 | TPANIC_RS04750 | -
Peptodoglycan Transport | Peptidoglycan polymer (n-1 subunits) [extracellular space] -> Peptidoglycan polymer (n-1 subunits) [cytosol] | several | - | - | -
Pyruvate Transport | Pyruvate [extracellular space] -> Pyruvate [cytosol] | several | - | - | -
salicin transport via PEP:Pyr PTS | Pyruvate [cytosol] + Salicin-6P [cytosol] -> Phosphoenolpyruvate [cytosol] + Salicin [extracellular space] | several | - | TPANIC_RS02835 | -
salicin transport via PEP:Pyr PTS | Phosphoenolpyruvate [cytosol] + Salicin [extracellular space] -> Pyruvate [cytosol] + Salicin-6P [cytosol] | several | - | TPANIC_RS02835 | -
maltose transport via PEP:Pyr PTS | Pyruvate [cytosol] + maltose-6-phosphate [cytosol] -> Phosphoenolpyruvate [cytosol] + Maltose [extracellular space] | several | - | TPANIC_RS02835 | -
maltose transport via PEP:Pyr PTS | Phosphoenolpyruvate [cytosol] + Maltose [extracellular space] -> Pyruvate [cytosol] + maltose-6-phosphate [cytosol] | several | - | TPANIC_RS02835 | -
sucrose transport via PEP:Pyr PTS | Pyruvate [cytosol] + 6-Phosphosucrose [cytosol] -> Phosphoenolpyruvate [cytosol] + Sucrose [extracellular space] | several | - | TPANIC_RS02835 | -
sucrose transport via PEP:Pyr PTS | Phosphoenolpyruvate [cytosol] + Sucrose [extracellular space] -> Pyruvate [cytosol] + 6-Phosphosucrose [cytosol] | several | - | TPANIC_RS02835 | -
D-mannose transport via PEP:Pyr PTS | Pyruvate [cytosol] + D-mannose-6-phosphate [cytosol] -> Phosphoenolpyruvate [cytosol] + D-Mannose [extracellular space] | several | - | TPANIC_RS02835 | -
D-mannose transport via PEP:Pyr PTS | Phosphoenolpyruvate [cytosol] + D-Mannose [extracellular space] -> Pyruvate [cytosol] + D-mannose-6-phosphate [cytosol] | several | - | TPANIC_RS02835 | -
trehalose transport via PEP:Pyr PTS | Pyruvate [cytosol] + Trehalose 6-phosphate [cytosol] -> Phosphoenolpyruvate [cytosol] + TRHL [extracellular space] | several | - | TPANIC_RS02835 | -
trehalose transport via PEP:Pyr PTS | Phosphoenolpyruvate [cytosol] + TRHL [extracellular space] -> Pyruvate [cytosol] + Trehalose 6-phosphate [cytosol] | several | - | TPANIC_RS02835 | -
phosphate transport in/out via three Na+ symporter | Phosphate [extracellular space] + 3 Na+ [extracellular space] -> Phosphate [cytosol] + 3 Na+ [cytosol] | several | 2.A.58.-.- | TPANIC_RS03815 | -
D-galactose transport via ABC system | ATP [cytosol] + H2O [cytosol] + Galactose [extracellular space] -> H+ [cytosol] + ADP [cytosol] + Phosphate [cytosol] + Galactose [cytosol] | several | - | (TPANIC_RS03395 and TPANIC_RS02675) or TPANIC_RS03405 or TPANIC_RS03400 | -
L-methionine R-oxide transport via ABC system | ATP [cytosol] + H2O [cytosol] + L-methionine R-oxide [extracellular space] -> H+ [cytosol] + ADP [cytosol] + Phosphate [cytosol] + L-methionine R-oxide [cytosol] | several | - | TPANIC_RS04060 and TPANIC_RS00600 | -
Lead (Pb+2) ABC transporter | ATP [cytosol] + H2O [cytosol] + Pb [cytosol] -> H+ [cytosol] + ADP [cytosol] + Phosphate [cytosol] + Pb [extracellular space] | several | - | TPANIC_RS05120 | -
Cadmium-translocating P-type ATPase | ATP [cytosol] + H2O [cytosol] + Cd2+ [cytosol] -> H+ [cytosol] + ADP [cytosol] + Phosphate [cytosol] + Cd2+ [extracellular space] | several | 3.6.3.46, 3.6.3.3 | TPANIC_RS05120 | -
ATP phosphohydrolase (glycerol-3-phosphate-importing) | ATP [cytosol] + H2O [cytosol] + Glycerol-3-phosphate [extracellular space] -> H+ [cytosol] + ADP [cytosol] + Phosphate [cytosol] + Glycerol-3-phosphate [cytosol] | several | 3.6.3.20 | TPANIC_RS03980 | -
Copper transport via ABC system | ATP [cytosol] + H2O [cytosol] + Cu2+ [extracellular space] -> H+ [cytosol] + ADP [cytosol] + Phosphate [cytosol] + Cu2+ [cytosol] | several | - | TPANIC_RS05120 | -
nonpolar-amino-acid-transporting ATPase | ATP [cytosol] + H2O [cytosol] + L-Methionine [extracellular space] -> H+ [cytosol] + ADP [cytosol] + Phosphate [cytosol] + L-Methionine [cytosol] | several | 3.6.3.22 | (TPANIC_RS04060 and TPANIC_RS00600) or TPANIC_RS00605 | -
zinc transport via ABC system | ATP [cytosol] + H2O [cytosol] + Zn2+ [extracellular space] -> H+ [cytosol] + ADP [cytosol] + Phosphate [cytosol] + Zn2+ [cytosol] | several | 3.A.1.15.-, 7.2.2.s | (TPANIC_RS00175 and TPANIC_RS00835) or (TPANIC_RS00830 and TPANIC_RS00170) or (TPANIC_RS00845 and TPANIC_RS00840 and TPANIC_RS00180) | -
spermidine transport via ABC system | ATP [cytosol] + H2O [cytosol] + Spermidine [extracellular space] -> H+ [cytosol] + ADP [cytosol] + Phosphate [cytosol] + Spermidine [cytosol] | several | 3.6.3.31 | TPANIC_RS03235 or TPANIC_RS03240 or TPANIC_RS03245 or TPANIC_RS03230 | -
Mg2+-importing ATPase | ATP [cytosol] + H2O [cytosol] + Mg [extracellular space] -> H+ [cytosol] + ADP [cytosol] + Phosphate [cytosol] + Mg [cytosol] | several | 3.6.3.2 | - | -
phosphonate-transporting ATPase | ATP [cytosol] + H2O [cytosol] + Phosphonate [extracellular space] -> H+ [cytosol] + ADP [cytosol] + Phosphate [cytosol] + Phosphonate [cytosol] | several | 3.6.3.28, 7.3.2.2 | TPANIC_RS01845 | -
L-methionine S-oxide transport via ABC system | ATP [cytosol] + H2O [cytosol] + L-Methionine S-oxide [extracellular space] -> H+ [cytosol] + ADP [cytosol] + Phosphate [cytosol] + L-Methionine S-oxide [cytosol] | several | - | TPANIC_RS04060 and TPANIC_RS00600 | -
Biotin ABC transporter | ATP [cytosol] + H2O [cytosol] + BIOT [extracellular space] -> H+ [cytosol] + ADP [cytosol] + Phosphate [cytosol] + BIOT [cytosol] | several | - | TPANIC_RS01150 or TPANIC_RS01140 or TPANIC_RS01145 | -
ABC-type manganese permease complex | ATP [cytosol] + H2O [cytosol] + Mn2+ [extracellular space] -> H+ [cytosol] + ADP [cytosol] + Phosphate [cytosol] + Mn2+ [cytosol] | several | 3.6.3.35 | TPANIC_RS00830 and TPANIC_RS00845 and TPANIC_RS00840 and TPANIC_RS00835 | -
Heme transport via ABC system | ATP [cytosol] + H2O [cytosol] + Heme [extracellular space] -> H+ [cytosol] + ADP [cytosol] + Phosphate [cytosol] + Heme [cytosol] | several | - | - | -
Dephospho-CoA transporter | 2 H+ [extracellular space] + Dephospho-CoA [extracellular space] -> 2 H+ [cytosol] + Dephospho-CoA [cytosol] | several | - | - | -
chorismate transport in/out via proton symport | H+ [extracellular space] + Chorismate [extracellular space] -> H+ [cytosol] + Chorismate [cytosol] | several | - | - | -
Tetradecanoate transport via proton symport | H+ [extracellular space] + Myristic acid [extracellular space] -> H+ [cytosol] + Myristic acid [cytosol] | several | - | - | -
S-Adenosyl-L-homocysteine transporter | S-Ribosylhomocysteine [cytosol] -> S-Ribosylhomocysteine [extracellular space] | several | - | - | -
AMP transport in/out via proton symport | H+ [extracellular space] + AMP [extracellular space] -> H+ [cytosol] + AMP [cytosol] | several | - | - | -
4-Hydroxybenzoate transport via proton symport | H+ [extracellular space] + 4-Hydroxybenzoate [extracellular space] -> H+ [cytosol] + 4-Hydroxybenzoate [cytosol] | several | - | - | -
dTMP transport in/out via proton symport | H+ [extracellular space] + dTMP [extracellular space] -> H+ [cytosol] + dTMP [cytosol] | several | - | - | -
sulfate transport in via proton symport | H+ [extracellular space] + Sulfate [extracellular space] -> H+ [cytosol] + Sulfate [cytosol] | several | 2.A.53.-.- | - | -
nitrite transport in via proton symport, reversible | H+ [extracellular space] + Nitrite [extracellular space] -> H+ [cytosol] + Nitrite [cytosol] | several | - | - | -
Dextrin transport in via proton symport | H+ [cytosol] + Dextrin [cytosol] -> H+ [extracellular space] + Dextrin [extracellular space] | several | - | - | -
Transport of dicarboxylates, extracellular | H+ [extracellular space] + Fumarate [extracellular space] -> H+ [cytosol] + Fumarate [cytosol] | several | 2.A.56.-.- | TPANIC_RS04715 | -
Transport of dicarboxylates, extracellular | H+ [cytosol] + Fumarate [cytosol] -> H+ [extracellular space] + Fumarate [extracellular space] | several | 2.A.56.-.- | TPANIC_RS04715 | -
chromate transport out via proton antiport | H+ [extracellular space] + chromate [cytosol] -> H+ [cytosol] + chromate [extracellular space] | several | 2.A.51.-.- | TPANIC_RS00750 and TPANIC_RS05215 | -
chromate transport out via proton antiport | H+ [cytosol] + chromate [extracellular space] -> H+ [extracellular space] + chromate [cytosol] | several | 2.A.51.-.- | TPANIC_RS00750 and TPANIC_RS05215 | -
Glycine betaine transport via proton symport, reversible | H+ [extracellular space] + BET [extracellular space] -> H+ [cytosol] + BET [cytosol] | several | 2.A.1.6.- | TPANIC_RS00520 | -
Glycine betaine transport via proton symport, reversible | H+ [cytosol] + BET [cytosol] -> H+ [extracellular space] + BET [extracellular space] | several | 2.A.1.6.- | TPANIC_RS00520 | -
Branched chain amino acid:H+ symporter (Leucine) | H+ [extracellular space] + L-Leucine [extracellular space] -> H+ [cytosol] + L-Leucine [cytosol] | several | - | - | -
Branched chain amino acid:H+ symporter (Leucine) | H+ [cytosol] + L-Leucine [cytosol] -> H+ [extracellular space] + L-Leucine [extracellular space] | several | - | - | -
Aspartate-H+ symport | H+ [extracellular space] + L-Aspartate [extracellular space] -> H+ [cytosol] + L-Aspartate [cytosol] | several | - | - | -
Aspartate-H+ symport | H+ [cytosol] + L-Aspartate [cytosol] -> H+ [extracellular space] + L-Aspartate [extracellular space] | several | - | - | -
riboflavin transport in via proton symport | H+ [extracellular space] + Riboflavin [extracellular space] -> H+ [cytosol] + Riboflavin [cytosol] | several | - | - | -
riboflavin transport in via proton symport | H+ [cytosol] + Riboflavin [cytosol] -> H+ [extracellular space] + Riboflavin [extracellular space] | several | - | - | -
L-lysine transport out via proton antiport reversible | H+ [extracellular space] + L-Lysine [cytosol] -> H+ [cytosol] + L-Lysine [extracellular space] | several | - | - | -
L-lysine transport out via proton antiport reversible | H+ [cytosol] + L-Lysine [extracellular space] -> H+ [extracellular space] + L-Lysine [cytosol] | several | - | - | -
folate transport via proton simport | H+ [extracellular space] + Folate [extracellular space] -> H+ [cytosol] + Folate [cytosol] | several | - | - | -
folate transport via proton simport | H+ [cytosol] + Folate [cytosol] -> H+ [extracellular space] + Folate [extracellular space] | several | - | - | -
Pyridoxal transport | Pyridoxal [extracellular space] -> Pyridoxal [cytosol] | several | - | - | -
Pyridoxal transport | Pyridoxal [cytosol] -> Pyridoxal [extracellular space] | several | - | - | -